A KEGG organism pathway
Organism: Rhizobium sp. ACO-34A (Prokaryotes > Bacteria > Alphaproteobacteria > Rhizobium)
The steps and any description are KEGG's general ones. This genome's genes are matched to them by orthology.
Only part of this genome's gene assignments is listed here.

## Reactions
- S-Adenosyl-L-methionine => S-Adenosyl-L-homocysteine. S-Adenosyl-L-methionine + DNA cytosine <=> S-Adenosyl-L-homocysteine + 5-Methylcytosine in DNA (R04858, EC 2.1.1.37). Catalysed by DNA (cytosine-5)-methyltransferase 1: ACO34A_03615.
- 5'-Methylthioadenosine => 5'-S-Methyl-5'-thioinosine. 5'-Methylthioadenosine + H2O <=> 5'-S-Methyl-5'-thioinosine + Ammonia (R09660, EC 3.5.4.31). Catalysed by 5-methylthioadenosine/S-adenosylhomocysteine deaminase: ACO34A_26060.
- S-Inosyl-L-homocysteine => S-Adenosyl-L-homocysteine. S-Adenosyl-L-homocysteine + H2O <=> S-Inosyl-L-homocysteine + Ammonia (R00193, EC 3.5.4.28). Catalysed by 5-methylthioadenosine/S-adenosylhomocysteine deaminase: ACO34A_26060.
- 2-Oxobutanoate <=> (S)-2-Aminobutanoate. (S)-2-Aminobutanoate + 2-Oxoglutarate <=> 2-Oxobutanoate + L-Glutamate (R10991, EC 2.6.1.42). Catalysed by branched-chain amino acid aminotransferase: ACO34A_06065.
- 3-Sulfino-L-alanine => 3-Sulfinylpyruvate. 3-Sulfino-L-alanine + 2-Oxoglutarate <=> 3-Sulfinylpyruvate + L-Glutamate (R02619, EC 2.6.1.1). Catalysed by aspartate aminotransferase: ACO34A_00610.
- Mercaptopyruvate => Pyruvate. Mercaptopyruvate + Thioredoxin <=> Hydrogen sulfide + Pyruvate + Thioredoxin disulfide (R03105, EC 2.8.1.2). Catalysed by thiosulfate/3-mercaptopyruvate sulfurtransferase: ACO34A_10030, ACO34A_19030.
- L-Cysteine <=> Mercaptopyruvate. L-Cysteine + 2-Oxoglutarate <=> Mercaptopyruvate + Glutamate (R00896, EC 2.6.1.1). Catalysed by aspartate aminotransferase: ACO34A_00610.
- L-Cysteate <=> 3-Sulfopyruvate. L-Cysteate + 2-Oxoglutarate <=> 3-Sulfopyruvate + L-Glutamate (R02433, EC 2.6.1.1). Catalysed by aspartate aminotransferase: ACO34A_00610.
- 3-Phosphonooxypyruvate <=> 3-Phospho-D-glycerate. 3-Phospho-D-glycerate + NAD+ <=> 3-Phosphonooxypyruvate + NADH + H+ (R01513, EC 1.1.1.95). Catalysed by D-3-phosphoglycerate dehydrogenase / 2-oxoglutarate reductase: ACO34A_16350.

This pathway is Cysteine and methionine metabolism - Rhizobium sp. ACO-34A.
KEGG pathway rhia00270
Class: Metabolism > Amino acid metabolism
